Taurine and hypotaurine metabolism - Listeria monocytogenes SLCC2540 (serotype 3b)
KEGG pathway lmot00430
Organism: Listeria monocytogenes SLCC2540 (serotype 3b) (Prokaryotes > Bacteria > Bacilli > Listeria)
Projected from a reference pathway through KEGG orthologs, so not all of it need apply to this organism.
Class: Metabolism > Metabolism of other amino acids

[Phosphate acetyltransferase-acetate kinase pathway, acetyl-CoA => acetate (module M00579, complete in this genome)]
1. Acetyl-CoA <=> Acetyl phosphate. Acetyl-CoA + Orthophosphate <=> CoA + Acetyl phosphate (R00230, EC 2.3.1.8). Catalysed by phosphate acetyltransferase: pta (LMOSLCC2540_2199).
2. Acetyl phosphate <=> Acetate. ATP + Acetate <=> ADP + Acetyl phosphate (R00315, EC 2.7.2.1). Catalysed by acetate kinase: ackA-1 (LMOSLCC2540_1146), ackA-2 (LMOSLCC2540_1661).

[Further reactions]
  L-Cysteate => Taurine. L-Cysteate <=> Taurine + CO2 (R01682, EC 4.1.1.15). Catalysed by glutamate decarboxylase: gadG (LMOSLCC2540_2398), gadB (LMOSLCC2540_2466).
  L-Alanine <=> Pyruvate. L-Alanine + NAD+ + H2O <=> Pyruvate + Ammonia + NADH + H+ (R00396, EC 1.4.1.1). Catalysed by alanine dehydrogenase: ald (LMOSLCC2540_1659).
  3-Sulfino-L-alanine => Hypotaurine. 3-Sulfino-L-alanine <=> Hypotaurine + CO2 (R02466, EC 4.1.1.15). Catalysed by glutamate decarboxylase: gadG, gadB.

[Modules complete in this genome]
  Phosphate acetyltransferase-acetate kinase pathway, acetyl-CoA => acetate (M00579)
